One subsystem of Path2Models BMID000000142363, a genome-scale metabolic model of Shewanella baltica OS117: 9 reactions and 9 genes.
The model assigns no subsystems; reactions are grouped by the KEGG pathway of their KEGG reaction, so a group may be only a fragment of its pathway. Arrows are two-way because the pipeline did not curate directions.

1. (S)-3-Hydroxybutanoyl-CoA hydro-lyase, EC 4.2.1.-, 4.2.1.116, 4.2.1.17, 4.2.1.55
   H2O + crotonoyl-CoA(4-) <-> (S)-3-hydroxybutanoyl-CoA(4-)  (intracellular)
   Genes: Sbal117_0021 or Sbal117_2899

2. (S)-3-Hydroxybutanoyl-CoA:NAD+ oxidoreductase, EC 1.1.1.157, 1.1.1.211, 1.1.1.35
   H(+) + NADH(2-) + acetoacetyl-CoA(4-) <-> (S)-3-hydroxybutanoyl-CoA(4-) + NAD(+)  (intracellular)
   Genes: Sbal117_0021 or Sbal117_2899

3. 2-oxoadipate dehydrogenase complex, EC 1.2.1.52, 1.2.4.2, 1.8.1.4, 2.3.1.61
   CoA + 2-oxoadipate(2-) + NAD(+) <-> NADH(2-) + CO(2) + glutaryl-CoA(5-)  (intracellular)
   Genes: Sbal117_2652

4. Indole-3-acetaldehyde:NAD+ oxidoreductase, EC 1.2.1.3
   H2O + indole-3-acetaldehyde + NAD(+) <-> 2 H(+) + NADH(2-) + indole-3-acetate  (intracellular)
   Genes: Sbal117_0350

5. Indole-3-acetamide amidohydrolase, EC 3.5.1.4
   H2O + indole-3-acetamide <-> NH4(+) + indole-3-acetate  (intracellular)
   Genes: Sbal117_3272

6. 5-Hydroxyindoleacetaldehyde:NAD+ oxidoreductase, EC 1.2.1.3
   2 H(+) + NADH(2-) + (5-hydroxyindol-3-yl)acetate <-> (5-hydroxyindol-3-yl)acetaldehyde + H2O + NAD(+)  (intracellular)
   Genes: Sbal117_0350

7. 5-hydroxyindoleacetaldehyde:oxygen oxidoreductase, EC 1.2.3.1
   H(+) + (5-hydroxyindol-3-yl)acetate + hydrogen peroxide <-> (5-hydroxyindol-3-yl)acetaldehyde + H2O + dioxygen  (intracellular)
   Genes: Sbal117_0350

8. R02670, EC 1.11.1.21, 1.11.1.6
   2 H(+) + 2 hydrogen peroxide + 2 superoxide + Cinnavalininate <-> 2 3-hydroxyanthranilate + 4 dioxygen  (intracellular)
   Genes: Sbal117_0990 or Sbal117_1687 or Sbal117_0971

9. Acetyl-CoA:acetyl-CoA C-acetyltransferase, EC 2.3.1.16, 2.3.1.9
   CoA + acetoacetyl-CoA(4-) <-> 2 acetyl-CoA(4-)  (intracellular)
   Genes: Sbal117_1605

Subsystem: Tryptophan metabolism